De Novo Triacylglycerol Biosynthesis TG(16:0/18:1(9Z)/24:1(15Z)) (SMP0017841, PW018716)

Organism: Homo sapiens
Category: Metabolic

Summary:
A triglyceride (TG, triacylglycerol, TAG, or triacylglyceride) is an ester derived from glycerol and three fatty acids. Triglycerides are the main constituents of body fat in humans and other animals, as well as vegetable fat. They are also present in the blood to enable the bidirectional transference of adipose fat and blood glucose from the liver, and are a major component of human skin oils. (Wikipedia) De novo biosynthesis of triglycerides is also known as the phosphatidic acid pathway, and it is mainly associated with the liver and adipose tissue. All membrane-localized enzymes are coloured dark green in the image. First, dihydroxyacetone phosphate (or glycerone phosphate) from glycolysis is used by the cytosolic enzyme glycerol-3-phosphate dehydrogenase [NAD(+)] to synthesize sn-glycerol 3-phosphate. Second, the mitochondrial outer membrane enzyme glycerol-3-phosphate acyltransferase esterifies an acyl-group to the sn-1 position of sn-glycerol 3-phosphate to form 1-acyl-sn-glycerol 3-phosphate (lysophosphatidic acid or LPA). The next three steps are localized to the endoplasmic reticulum membrane. The enzyme 1-acyl-sn-glycerol-3-phosphate acyltransferase converts LPA into phosphatidic acid (1,2-diacyl-sn-glycerol 3-phosphate) by esterifying an acyl-group to the sn-2 position of the glycerol backbone. Next, magnesium-dependent phosphatidate phosphatase catalyzes the conversion of phosphatidic acid into diacylglycerol. Last, the enzyme diacylglycerol O-acyltransferase synthesizes triacylglycerol from diacylglycerol and a fatty acyl-CoA.

Proteins:
1-acyl-sn-glycerol-3-phosphate acyltransferase alpha (AGPAT1, Q99943); Diacylglycerol O-acyltransferase 1 (DGAT1, O75907); Glycerol-3-phosphate acyltransferase 1, mitochondrial (GPAM, Q9HCL2); Glycerol-3-phosphate dehydrogenase [NAD(+)], cytoplasmic (GPD1, P21695); Phosphatidate phosphatase LPIN1 (LPIN1, Q14693)

Metabolites:
Coenzyme A; DG(16:0/18:1(9Z)/0:0); Dihydroxyacetone phosphate; Glycerol 3-phosphate; Hydrogen Ion; LPA(16:0/0:0); NAD; NADH; Nervonoyl-CoA; Oleoyl-CoA; PA(16:0/18:1(9Z)); Palmityl-CoA; Phosphate; TG(16:0/18:1(9Z)/24:1(15Z)); Water

Steps:
1. NADH + Dihydroxyacetone phosphate + Hydrogen Ion => NAD + Glycerol 3-phosphate; enzyme: Glycerol-3-phosphate dehydrogenase [NAD(+)], cytoplasmic (GPD1)
2. Palmityl-CoA + Glycerol 3-phosphate => Coenzyme A + LPA(16:0/0:0); enzyme: Glycerol-3-phosphate acyltransferase 1, mitochondrial (GPAM)
3. Oleoyl-CoA + LPA(16:0/0:0) => Coenzyme A + PA(16:0/18:1(9Z)); enzyme: 1-acyl-sn-glycerol-3-phosphate acyltransferase alpha (AGPAT1)
4. PA(16:0/18:1(9Z)) + Water => DG(16:0/18:1(9Z)/0:0) + Phosphate; enzyme: Phosphatidate phosphatase LPIN1 (LPIN1)
5. Nervonoyl-CoA + DG(16:0/18:1(9Z)/0:0) => Coenzyme A + TG(16:0/18:1(9Z)/24:1(15Z)); enzyme: Diacylglycerol O-acyltransferase 1 (DGAT1)

Linked pathways:
Glycolysis via Dihydroxyacetone phosphate

References:
PMID 18238778, PMID 21873652, PMID 16214399, PMID 8944226, PMID 24549054, PMID 7772607, PMID 14702039, PMID 17974005